Methane metabolism - Chlamydia trachomatis K/SotonK1
KEGG pathway ctrk00680
Organism: Chlamydia trachomatis K/SotonK1 (Prokaryotes > Bacteria > Chlamydiota > Chlamydia)
Projected from a reference pathway through KEGG orthologs, so not all of it need apply to this organism.
Class: Metabolism > Energy metabolism

Reactions:
- Glycine => L-Serine. 5,10-Methylenetetrahydrofolate + Glycine + H2O <=> Tetrahydrofolate + L-Serine (R00945, EC 2.1.2.1). Catalysed by glycine hydroxymethyltransferase: SOTONK1_00455.
- 2-Phospho-D-glycerate <=> Phosphoenolpyruvate. 2-Phospho-D-glycerate <=> Phosphoenolpyruvate + H2O (R00658, EC 4.2.1.11). Catalysed by enolase 1/2/3: SOTONK1_00620.
- Oxaloacetate => (S)-Malate. (S)-Malate + NAD+ <=> Oxaloacetate + NADH + H+ (R00342, EC 1.1.1.37). Catalysed by malate dehydrogenase: SOTONK1_00394.
- (2R)-3-Sulfolactate => 3-Sulfopyruvate. (2R)-3-Sulfolactate + NAD+ <=> 3-Sulfopyruvate + NADH + H+ (R07136, EC 1.1.1.37). Catalysed by malate dehydrogenase: SOTONK1_00394.
- Glycerone phosphate <=> D-Fructose 1,6-bisphosphate. D-Fructose 1,6-bisphosphate <=> Glycerone phosphate + D-Glyceraldehyde 3-phosphate (R01068, EC 4.1.2.13). Catalysed by fructose-bisphosphate aldolase, class I: SOTONK1_00222.
- D-Fructose 6-phosphate => D-Fructose 1,6-bisphosphate. ATP + D-Fructose 6-phosphate <=> ADP + D-Fructose 1,6-bisphosphate (R00756, EC 2.7.1.11). Catalysed by 6-phosphofructokinase 1: SOTONK1_00210.
- L-Serine => 5,10-Methylenetetrahydromethanopterin. L-Serine + 5,6,7,8-Tetrahydromethanopterin <=> 5,10-Methylenetetrahydromethanopterin + Glycine + H2O (R09099, EC 2.1.2.1). Catalysed by glycine hydroxymethyltransferase: SOTONK1_00455.
- 2-Phospho-D-glycerate <=> 3-Phospho-D-glycerate (R01518, EC 5.4.2.11). Catalysed by 2,3-bisphosphoglycerate-dependent phosphoglycerate mutase: SOTONK1_00767.
